A KEGG organism pathway
Organism: Nymphalis io (European peacock) (Eukaryotes > Animals > Insects > Lepidoptera)
Projected from a reference pathway through KEGG orthologs, so not all of it need apply to this organism.
Only part of this genome's gene assignments is listed here. (part 1 of 9)

## Reaction sequence 1
1) Acetyl-[acyl-carrier protein] + Malonyl-[acyl-carrier protein] <=> Acetoacetyl-[acp]. Acetyl-[acyl-carrier protein] + Malonyl-[acyl-carrier protein] <=> Acetoacetyl-[acp] + CO2 + Acyl-carrier protein (R04355, EC 2.3.1.179, 2.3.1.85). Catalysed by fatty acid synthase, animal type: FASN1 (126774097), 126775270, FASN3 (126775405), 126775406, 126775407, 126775408, 126775409, 126775410, 126775411, 126775626, 126775685, 126775686, 126775687, 126775689; 3-oxoacyl-[acyl-carrier-protein] synthase II: 126770146.
2) Acetoacetyl-[acp] <=> (3R)-3-Hydroxybutanoyl-[acyl-carrier protein]. (3R)-3-Hydroxybutanoyl-[acyl-carrier protein] + NADP+ <=> Acetoacetyl-[acp] + NADPH + H+ (R04533, EC 2.3.1.85). Catalysed by fatty acid synthase, animal type: FASN1, 126775270, FASN3, 126775406, 126775407, 126775408, 126775409, 126775410, 126775411, 126775626, 126775685, 126775686, 126775687, 126775689.
3) (3R)-3-Hydroxybutanoyl-[acyl-carrier protein] <=> But-2-enoyl-[acyl-carrier protein]. (3R)-3-Hydroxybutanoyl-[acyl-carrier protein] <=> But-2-enoyl-[acyl-carrier protein] + H2O (R04428, EC 2.3.1.85). Catalysed by fatty acid synthase, animal type: FASN1, 126775270, FASN3, 126775406, 126775407, 126775408, 126775409, 126775410, 126775411, 126775626, 126775685, 126775686, 126775687, 126775689.
4) But-2-enoyl-[acyl-carrier protein] <=> Butyryl-[acp]. Butyryl-[acp] + NADP+ <=> But-2-enoyl-[acyl-carrier protein] + NADPH + H+ (R04430, EC 2.3.1.85, 1.3.1.-). Catalysed by fatty acid synthase, animal type: FASN1, 126775270, FASN3, 126775406, 126775407, 126775408, 126775409, 126775410, 126775411, 126775626, 126775685, 126775686, 126775687, 126775689; mitochondrial enoyl-[acyl-carrier protein] reductase / trans-2-enoyl-CoA reductase: 126771537.
5) Butyryl-[acp] + Malonyl-[acyl-carrier protein] <=> 3-Oxohexanoyl-[acp]. Butyryl-[acp] + Malonyl-[acyl-carrier protein] <=> 3-Oxohexanoyl-[acp] + CO2 + Acyl-carrier protein (R04952, EC 2.3.1.179, 2.3.1.85). Catalysed by fatty acid synthase, animal type: FASN1, 126775270, FASN3, 126775406, 126775407, 126775408, 126775409, 126775410, 126775411, 126775626, 126775685, 126775686, 126775687, 126775689; 3-oxoacyl-[acyl-carrier-protein] synthase II: 126770146.
6) 3-Oxohexanoyl-[acp] <=> (3R)-3-Hydroxyhexanoyl-[acyl-carrier protein]. (3R)-3-Hydroxyhexanoyl-[acyl-carrier protein] + NADP+ <=> 3-Oxohexanoyl-[acp] + NADPH + H+ (R04953, EC 2.3.1.85). Catalysed by fatty acid synthase, animal type: FASN1, 126775270, FASN3, 126775406, 126775407, 126775408, 126775409, 126775410, 126775411, 126775626, 126775685, 126775686, 126775687, 126775689.
7) (3R)-3-Hydroxyhexanoyl-[acyl-carrier protein] <=> trans-Hex-2-enoyl-[acp]. (3R)-3-Hydroxyhexanoyl-[acyl-carrier protein] <=> trans-Hex-2-enoyl-[acp] + H2O (R04954, EC 2.3.1.85). Catalysed by fatty acid synthase, animal type: FASN1, 126775270, FASN3, 126775406, 126775407, 126775408, 126775409, 126775410, 126775411, 126775626, 126775685, 126775686, 126775687, 126775689.
8) trans-Hex-2-enoyl-[acp] <=> Hexanoyl-[acp]. Hexanoyl-[acp] + NADP+ <=> trans-Hex-2-enoyl-[acp] + NADPH + H+ (R04956, EC 2.3.1.85, 1.3.1.-). Catalysed by fatty acid synthase, animal type: FASN1, 126775270, FASN3, 126775406, 126775407, 126775408, 126775409, 126775410, 126775411, 126775626, 126775685, 126775686, 126775687, 126775689; mitochondrial enoyl-[acyl-carrier protein] reductase / trans-2-enoyl-CoA reductase: 126771537.
9) Hexanoyl-[acp] + Malonyl-[acyl-carrier protein] <=> 3-Oxooctanoyl-[acp]. Hexanoyl-[acp] + Malonyl-[acyl-carrier protein] <=> 3-Oxooctanoyl-[acp] + CO2 + Acyl-carrier protein (R04957, EC 2.3.1.179, 2.3.1.85). Catalysed by fatty acid synthase, animal type: FASN1, 126775270, FASN3, 126775406, 126775407, 126775408, 126775409, 126775410, 126775411, 126775626, 126775685, 126775686, 126775687, 126775689; 3-oxoacyl-[acyl-carrier-protein] synthase II: 126770146.
10) 3-Oxooctanoyl-[acp] <=> (3R)-3-Hydroxyoctanoyl-[acyl-carrier protein]. (3R)-3-Hydroxyoctanoyl-[acyl-carrier protein] + NADP+ <=> 3-Oxooctanoyl-[acp] + NADPH + H+ (R04536, EC 2.3.1.85). Catalysed by fatty acid synthase, animal type: FASN1, 126775270, FASN3, 126775406, 126775407, 126775408, 126775409, 126775410, 126775411, 126775626, 126775685, 126775686, 126775687, 126775689.
11) (3R)-3-Hydroxyoctanoyl-[acyl-carrier protein] <=> trans-Oct-2-enoyl-[acp]. (3R)-3-Hydroxyoctanoyl-[acyl-carrier protein] <=> trans-Oct-2-enoyl-[acp] + H2O (R04537, EC 2.3.1.85). Catalysed by fatty acid synthase, animal type: FASN1, 126775270, FASN3, 126775406, 126775407, 126775408, 126775409, 126775410, 126775411, 126775626, 126775685, 126775686, 126775687, 126775689.
12) trans-Oct-2-enoyl-[acp] <=> Octanoyl-[acp]. Octanoyl-[acp] + NADP+ <=> trans-Oct-2-enoyl-[acp] + NADPH + H+ (R04959, EC 2.3.1.85, 1.3.1.-). Catalysed by fatty acid synthase, animal type: FASN1, 126775270, FASN3, 126775406, 126775407, 126775408, 126775409, 126775410, 126775411, 126775626, 126775685, 126775686, 126775687, 126775689; mitochondrial enoyl-[acyl-carrier protein] reductase / trans-2-enoyl-CoA reductase: 126771537.
13) Octanoyl-[acp] + Malonyl-[acyl-carrier protein] <=> 3-Oxodecanoyl-[acp]. Octanoyl-[acp] + Malonyl-[acyl-carrier protein] <=> 3-Oxodecanoyl-[acp] + CO2 + Acyl-carrier protein (R04960, EC 2.3.1.179, 2.3.1.85). Catalysed by fatty acid synthase, animal type: FASN1, 126775270, FASN3, 126775406, 126775407, 126775408, 126775409, 126775410, 126775411, 126775626, 126775685, 126775686, 126775687, 126775689; 3-oxoacyl-[acyl-carrier-protein] synthase II: 126770146.
14) 3-Oxodecanoyl-[acp] <=> (3R)-3-Hydroxydecanoyl-[acyl-carrier protein]. (3R)-3-Hydroxydecanoyl-[acyl-carrier protein] + NADP+ <=> 3-Oxodecanoyl-[acp] + NADPH (R04534, EC 2.3.1.85). Catalysed by fatty acid synthase, animal type: FASN1, 126775270, FASN3, 126775406, 126775407, 126775408, 126775409, 126775410, 126775411, 126775626, 126775685, 126775686, 126775687, 126775689.
15) (3R)-3-Hydroxydecanoyl-[acyl-carrier protein] <=> trans-Dec-2-enoyl-[acp]. (3R)-3-Hydroxydecanoyl-[acyl-carrier protein] <=> trans-Dec-2-enoyl-[acp] + H2O (R04535, EC 2.3.1.85). Catalysed by fatty acid synthase, animal type: FASN1, 126775270, FASN3, 126775406, 126775407, 126775408, 126775409, 126775410, 126775411, 126775626, 126775685, 126775686, 126775687, 126775689.
16) trans-Dec-2-enoyl-[acp] <=> Decanoyl-[acp]. Decanoyl-[acp] + NADP+ <=> trans-Dec-2-enoyl-[acp] + NADPH + H+ (R04962, EC 2.3.1.85, 1.3.1.-). Catalysed by fatty acid synthase, animal type: FASN1, 126775270, FASN3, 126775406, 126775407, 126775408, 126775409, 126775410, 126775411, 126775626, 126775685, 126775686, 126775687, 126775689; mitochondrial enoyl-[acyl-carrier protein] reductase / trans-2-enoyl-CoA reductase: 126771537.
17) Decanoyl-[acp] + Malonyl-[acyl-carrier protein] <=> 3-Oxododecanoyl-[acp]. Decanoyl-[acp] + Malonyl-[acyl-carrier protein] <=> 3-Oxododecanoyl-[acp] + CO2 + Acyl-carrier protein (R04963, EC 2.3.1.179, 2.3.1.85). Catalysed by fatty acid synthase, animal type: FASN1, 126775270, FASN3, 126775406, 126775407, 126775408, 126775409, 126775410, 126775411, 126775626, 126775685, 126775686, 126775687, 126775689; 3-oxoacyl-[acyl-carrier-protein] synthase II: 126770146.
18) 3-Oxododecanoyl-[acp] <=> (3R)-3-Hydroxydodecanoyl-[acyl-carrier protein]. (3R)-3-Hydroxydodecanoyl-[acyl-carrier protein] + NADP+ <=> 3-Oxododecanoyl-[acp] + NADPH + H+ (R04964, EC 2.3.1.85). Catalysed by fatty acid synthase, animal type: FASN1, 126775270, FASN3, 126775406, 126775407, 126775408, 126775409, 126775410, 126775411, 126775626, 126775685, 126775686, 126775687, 126775689.
19) (3R)-3-Hydroxydodecanoyl-[acyl-carrier protein] <=> trans-Dodec-2-enoyl-[acp]. (3R)-3-Hydroxydodecanoyl-[acyl-carrier protein] <=> trans-Dodec-2-enoyl-[acp] + H2O (R04965, EC 2.3.1.85). Catalysed by fatty acid synthase, animal type: FASN1, 126775270, FASN3, 126775406, 126775407, 126775408, 126775409, 126775410, 126775411, 126775626, 126775685, 126775686, 126775687, 126775689.
20) trans-Dodec-2-enoyl-[acp] <=> Dodecanoyl-[acyl-carrier protein]. Dodecanoyl-[acyl-carrier protein] + NADP+ <=> trans-Dodec-2-enoyl-[acp] + NADPH + H+ (R04725, EC 2.3.1.85, 1.3.1.-). Catalysed by fatty acid synthase, animal type: FASN1, 126775270, FASN3, 126775406, 126775407, 126775408, 126775409, 126775410, 126775411, 126775626, 126775685, 126775686, 126775687, 126775689; mitochondrial enoyl-[acyl-carrier protein] reductase / trans-2-enoyl-CoA reductase: 126771537.
21) Dodecanoyl-[acyl-carrier protein] + Malonyl-[acyl-carrier protein] <=> 3-Oxotetradecanoyl-[acp]. Dodecanoyl-[acyl-carrier protein] + Malonyl-[acyl-carrier protein] <=> 3-Oxotetradecanoyl-[acp] + CO2 + Acyl-carrier protein (R04726, EC 2.3.1.179, 2.3.1.85). Catalysed by fatty acid synthase, animal type: FASN1, 126775270, FASN3, 126775406, 126775407, 126775408, 126775409, 126775410, 126775411, 126775626, 126775685, 126775686, 126775687, 126775689; 3-oxoacyl-[acyl-carrier-protein] synthase II: 126770146.
22) 3-Oxotetradecanoyl-[acp] <=> (3R)-3-Hydroxytetradecanoyl-[acyl-carrier protein]. (3R)-3-Hydroxytetradecanoyl-[acyl-carrier protein] + NADP+ <=> 3-Oxotetradecanoyl-[acp] + NADPH + H+ (R04566, EC 2.3.1.85). Catalysed by fatty acid synthase, animal type: FASN1, 126775270, FASN3, 126775406, 126775407, 126775408, 126775409, 126775410, 126775411, 126775626, 126775685, 126775686, 126775687, 126775689.
23) (3R)-3-Hydroxytetradecanoyl-[acyl-carrier protein] <=> trans-Tetradec-2-enoyl-[acp]. (3R)-3-Hydroxytetradecanoyl-[acyl-carrier protein] <=> trans-Tetradec-2-enoyl-[acp] + H2O (R04568, EC 2.3.1.85). Catalysed by fatty acid synthase, animal type: FASN1, 126775270, FASN3, 126775406, 126775407, 126775408, 126775409, 126775410, 126775411, 126775626, 126775685, 126775686, 126775687, 126775689.
24) trans-Tetradec-2-enoyl-[acp] <=> Tetradecanoyl-[acp]. Tetradecanoyl-[acp] + NADP+ <=> trans-Tetradec-2-enoyl-[acp] + NADPH + H+ (R04967, EC 2.3.1.85, 1.3.1.-). Catalysed by fatty acid synthase, animal type: FASN1, 126775270, FASN3, 126775406, 126775407, 126775408, 126775409, 126775410, 126775411, 126775626, 126775685, 126775686, 126775687, 126775689; mitochondrial enoyl-[acyl-carrier protein] reductase / trans-2-enoyl-CoA reductase: 126771537.
25) Tetradecanoyl-[acp] + Malonyl-[acyl-carrier protein] <=> 3-Oxohexadecanoyl-[acp]. Tetradecanoyl-[acp] + Malonyl-[acyl-carrier protein] <=> 3-Oxohexadecanoyl-[acp] + CO2 + Acyl-carrier protein (R04968, EC 2.3.1.179, 2.3.1.85). Catalysed by fatty acid synthase, animal type: FASN1, 126775270, FASN3, 126775406, 126775407, 126775408, 126775409, 126775410, 126775411, 126775626, 126775685, 126775686, 126775687, 126775689; 3-oxoacyl-[acyl-carrier-protein] synthase II: 126770146.
26) 3-Oxohexadecanoyl-[acp] <=> (3R)-3-Hydroxypalmitoyl-[acyl-carrier protein]. (3R)-3-Hydroxypalmitoyl-[acyl-carrier protein] + NADP+ <=> 3-Oxohexadecanoyl-[acp] + NADPH + H+ (R04543, EC 2.3.1.85). Catalysed by fatty acid synthase, animal type: FASN1, 126775270, FASN3, 126775406, 126775407, 126775408, 126775409, 126775410, 126775411, 126775626, 126775685, 126775686, 126775687, 126775689.
27) (3R)-3-Hydroxypalmitoyl-[acyl-carrier protein] <=> trans-Hexadec-2-enoyl-[acp]. (3R)-3-Hydroxypalmitoyl-[acyl-carrier protein] <=> trans-Hexadec-2-enoyl-[acp] + H2O (R04544, EC 2.3.1.85). Catalysed by fatty acid synthase, animal type: FASN1, 126775270, FASN3, 126775406, 126775407, 126775408, 126775409, 126775410, 126775411, 126775626, 126775685, 126775686, 126775687, 126775689.
28) trans-Hexadec-2-enoyl-[acp] <=> Hexadecanoyl-[acp]. Hexadecanoyl-[acp] + NADP+ <=> trans-Hexadec-2-enoyl-[acp] + NADPH + H+ (R04970, EC 2.3.1.85, 1.3.1.-). Catalysed by fatty acid synthase, animal type: FASN1, 126775270, FASN3, 126775406, 126775407, 126775408, 126775409, 126775410, 126775411, 126775626, 126775685, 126775686, 126775687, 126775689; mitochondrial enoyl-[acyl-carrier protein] reductase / trans-2-enoyl-CoA reductase: 126771537.

## Reaction sequence 2
1) Palmitoyl-CoA <=> trans-Hexadec-2-enoyl-CoA. Palmitoyl-CoA + FAD <=> trans-Hexadec-2-enoyl-CoA + FADH2 (R01279, EC 1.3.3.6, 1.3.8.7, 1.3.8.9). Catalysed by acyl-CoA oxidase: 126768859, 126768862, 126768868, 126768876, 126768880, Acox3 (126770178), 126770180; acyl-CoA dehydrogenase: Mcad (126780439); very long chain acyl-CoA dehydrogenase: Acadvl (126771213).
2) trans-Hexadec-2-enoyl-CoA <=> (S)-3-Hydroxyhexadecanoyl-CoA. (S)-3-Hydroxyhexadecanoyl-CoA <=> trans-Hexadec-2-enoyl-CoA + H2O (R04738, EC 4.2.1.17). Catalysed by enoyl-CoA hydratase: Echs1 (126770452); enoyl-CoA hydratase / long-chain 3-hydroxyacyl-CoA dehydrogenase: Mtpalpha (126781172).
3) (S)-3-Hydroxyhexadecanoyl-CoA <=> 3-Oxopalmitoyl-CoA. (S)-3-Hydroxyhexadecanoyl-CoA + NAD+ <=> 3-Oxopalmitoyl-CoA + NADH + H+ (R04737, EC 1.1.1.211, 1.1.1.35). Catalysed by 3-hydroxyacyl-CoA dehydrogenase: 3HCD (126771645); enoyl-CoA hydratase / long-chain 3-hydroxyacyl-CoA dehydrogenase: Mtpalpha.
4) 3-Oxopalmitoyl-CoA <=> Tetradecanoyl-CoA + Acetyl-CoA. Tetradecanoyl-CoA + Acetyl-CoA <=> CoA + 3-Oxopalmitoyl-CoA (R03991, EC 2.3.1.16). Catalysed by acetyl-CoA acyltransferase 2: 126774993, 126774994, 126774995, yip2 (126774996); acetyl-CoA acyltransferase: Mtpbeta (126777070).
5) Tetradecanoyl-CoA <=> trans-Tetradec-2-enoyl-CoA. Tetradecanoyl-CoA + FAD <=> trans-Tetradec-2-enoyl-CoA + FADH2 (R03990, EC 1.3.3.6, 1.3.8.7, 1.3.8.9). Catalysed by acyl-CoA oxidase: 126768859, 126768862, 126768868, 126768876, 126768880, Acox3, 126770180; acyl-CoA dehydrogenase: Mcad; very long chain acyl-CoA dehydrogenase: Acadvl.
6) trans-Tetradec-2-enoyl-CoA <=> (S)-3-Hydroxytetradecanoyl-CoA. (S)-3-Hydroxytetradecanoyl-CoA <=> trans-Tetradec-2-enoyl-CoA + H2O (R04740, EC 4.2.1.17). Catalysed by enoyl-CoA hydratase: Echs1; enoyl-CoA hydratase / long-chain 3-hydroxyacyl-CoA dehydrogenase: Mtpalpha.
7) (S)-3-Hydroxytetradecanoyl-CoA <=> 3-Oxotetradecanoyl-CoA. (S)-3-Hydroxytetradecanoyl-CoA + NAD+ <=> 3-Oxotetradecanoyl-CoA + NADH (R04739, EC 1.1.1.211, 1.1.1.35). Catalysed by 3-hydroxyacyl-CoA dehydrogenase: 3HCD; enoyl-CoA hydratase / long-chain 3-hydroxyacyl-CoA dehydrogenase: Mtpalpha.
8) 3-Oxotetradecanoyl-CoA <=> Lauroyl-CoA + Acetyl-CoA. Lauroyl-CoA + Acetyl-CoA <=> CoA + 3-Oxotetradecanoyl-CoA (R03858, EC 2.3.1.16). Catalysed by acetyl-CoA acyltransferase 2: 126774993, 126774994, 126774995, yip2; acetyl-CoA acyltransferase: Mtpbeta.
9) Lauroyl-CoA <=> 2-trans-Dodecenoyl-CoA. Lauroyl-CoA + FAD <=> 2-trans-Dodecenoyl-CoA + FADH2 (R03857, EC 1.3.3.6, 1.3.8.7). Catalysed by acyl-CoA oxidase: 126768859, 126768862, 126768868, 126768876, 126768880, Acox3, 126770180; acyl-CoA dehydrogenase: Mcad.
10) 2-trans-Dodecenoyl-CoA <=> (S)-3-Hydroxydodecanoyl-CoA. (S)-3-Hydroxydodecanoyl-CoA <=> 2-trans-Dodecenoyl-CoA + H2O (R04170, EC 4.2.1.17). Catalysed by enoyl-CoA hydratase: Echs1; enoyl-CoA hydratase / long-chain 3-hydroxyacyl-CoA dehydrogenase: Mtpalpha.
11) (S)-3-Hydroxydodecanoyl-CoA <=> 3-Oxododecanoyl-CoA. (S)-3-Hydroxydodecanoyl-CoA + NAD+ <=> 3-Oxododecanoyl-CoA + NADH + H+ (R04741, EC 1.1.1.211, 1.1.1.35). Catalysed by 3-hydroxyacyl-CoA dehydrogenase: 3HCD; enoyl-CoA hydratase / long-chain 3-hydroxyacyl-CoA dehydrogenase: Mtpalpha.
12) 3-Oxododecanoyl-CoA <=> Decanoyl-CoA + Acetyl-CoA. Decanoyl-CoA + Acetyl-CoA <=> CoA + 3-Oxododecanoyl-CoA (R04742, EC 2.3.1.16). Catalysed by acetyl-CoA acyltransferase 2: 126774993, 126774994, 126774995, yip2; acetyl-CoA acyltransferase: Mtpbeta.
13) Decanoyl-CoA <=> trans-Dec-2-enoyl-CoA. Decanoyl-CoA + FAD <=> trans-Dec-2-enoyl-CoA + FADH2 (R04754, EC 1.3.3.6, 1.3.8.7). Catalysed by acyl-CoA oxidase: 126768859, 126768862, 126768868, 126768876, 126768880, Acox3, 126770180; acyl-CoA dehydrogenase: Mcad.
14) trans-Dec-2-enoyl-CoA <=> (S)-Hydroxydecanoyl-CoA. (S)-Hydroxydecanoyl-CoA <=> trans-Dec-2-enoyl-CoA + H2O (R04744, EC 4.2.1.17). Catalysed by enoyl-CoA hydratase: Echs1; enoyl-CoA hydratase / long-chain 3-hydroxyacyl-CoA dehydrogenase: Mtpalpha.
15) (S)-Hydroxydecanoyl-CoA <=> 3-Oxodecanoyl-CoA. (S)-Hydroxydecanoyl-CoA + NAD+ <=> 3-Oxodecanoyl-CoA + NADH + H+ (R04743, EC 1.1.1.211, 1.1.1.35). Catalysed by 3-hydroxyacyl-CoA dehydrogenase: 3HCD; enoyl-CoA hydratase / long-chain 3-hydroxyacyl-CoA dehydrogenase: Mtpalpha.
16) 3-Oxodecanoyl-CoA <=> Octanoyl-CoA + Acetyl-CoA. Octanoyl-CoA + Acetyl-CoA <=> CoA + 3-Oxodecanoyl-CoA (R03778, EC 2.3.1.16). Catalysed by acetyl-CoA acyltransferase 2: 126774993, 126774994, 126774995, yip2; acetyl-CoA acyltransferase: Mtpbeta.
17) Octanoyl-CoA <=> trans-Oct-2-enoyl-CoA. Octanoyl-CoA + FAD <=> trans-Oct-2-enoyl-CoA + FADH2 (R03777, EC 1.3.3.6, 1.3.8.7). Catalysed by acyl-CoA oxidase: 126768859, 126768862, 126768868, 126768876, 126768880, Acox3, 126770180; acyl-CoA dehydrogenase: Mcad.
18) trans-Oct-2-enoyl-CoA <=> (S)-3-Hydroxyoctanoyl-CoA. (S)-3-Hydroxyoctanoyl-CoA <=> trans-Oct-2-enoyl-CoA + H2O (R04746, EC 4.2.1.17). Catalysed by enoyl-CoA hydratase: Echs1; enoyl-CoA hydratase / long-chain 3-hydroxyacyl-CoA dehydrogenase: Mtpalpha.
19) (S)-3-Hydroxyoctanoyl-CoA <=> 3-Oxooctanoyl-CoA. (S)-3-Hydroxyoctanoyl-CoA + NAD+ <=> 3-Oxooctanoyl-CoA + NADH + H+ (R04745, EC 1.1.1.211, 1.1.1.35). Catalysed by 3-hydroxyacyl-CoA dehydrogenase: 3HCD; enoyl-CoA hydratase / long-chain 3-hydroxyacyl-CoA dehydrogenase: Mtpalpha.
20) 3-Oxooctanoyl-CoA <=> Hexanoyl-CoA + Acetyl-CoA. Hexanoyl-CoA + Acetyl-CoA <=> CoA + 3-Oxooctanoyl-CoA (R04747, EC 2.3.1.16). Catalysed by acetyl-CoA acyltransferase 2: 126774993, 126774994, 126774995, yip2; acetyl-CoA acyltransferase: Mtpbeta.
21) Hexanoyl-CoA <=> trans-Hex-2-enoyl-CoA. Hexanoyl-CoA + FAD <=> trans-Hex-2-enoyl-CoA + FADH2 (R04751, EC 1.3.3.6, 1.3.8.1, 1.3.8.5, 1.3.8.7). Catalysed by acyl-CoA oxidase: 126768859, 126768862, 126768868, 126768876, 126768880, Acox3, 126770180; butyryl-CoA dehydrogenase: Arc42 (126775632); acyl-CoA dehydrogenase: Mcad; short-chain 2-methylacyl-CoA dehydrogenase: Acade (126772210).
22) trans-Hex-2-enoyl-CoA <=> (S)-Hydroxyhexanoyl-CoA. (S)-Hydroxyhexanoyl-CoA <=> trans-Hex-2-enoyl-CoA + H2O (R04749, EC 4.2.1.17). Catalysed by enoyl-CoA hydratase: Echs1; enoyl-CoA hydratase / long-chain 3-hydroxyacyl-CoA dehydrogenase: Mtpalpha.
23) (S)-Hydroxyhexanoyl-CoA <=> 3-Oxohexanoyl-CoA. (S)-Hydroxyhexanoyl-CoA + NAD+ <=> 3-Oxohexanoyl-CoA + NADH + H+ (R04748, EC 1.1.1.211, 1.1.1.35). Catalysed by 3-hydroxyacyl-CoA dehydrogenase: 3HCD; enoyl-CoA hydratase / long-chain 3-hydroxyacyl-CoA dehydrogenase: Mtpalpha.
24) 3-Oxohexanoyl-CoA <=> Butanoyl-CoA + Acetyl-CoA. Acetyl-CoA + Butanoyl-CoA <=> CoA + 3-Oxohexanoyl-CoA (R01177, EC 2.3.1.16, 2.3.1.9). Catalysed by acetyl-CoA C-acetyltransferase: Acat1 (126772492); acetyl-CoA acyltransferase 2: 126774993, 126774994, 126774995, yip2; acetyl-CoA acyltransferase: Mtpbeta.
25) Butanoyl-CoA <=> Crotonoyl-CoA. Butanoyl-CoA + FAD <=> FADH2 + Crotonoyl-CoA (R01175, EC 1.3.3.6, 1.3.8.1, 1.3.8.7). Catalysed by acyl-CoA oxidase: 126768859, 126768862, 126768868, 126768876, 126768880, Acox3, 126770180; butyryl-CoA dehydrogenase: Arc42; acyl-CoA dehydrogenase: Mcad; short-chain 2-methylacyl-CoA dehydrogenase: Acade.
26) Crotonoyl-CoA <=> (S)-3-Hydroxybutanoyl-CoA. (S)-3-Hydroxybutanoyl-CoA <=> Crotonoyl-CoA + H2O (R03026, EC 4.2.1.17). Catalysed by enoyl-CoA hydratase: Echs1; enoyl-CoA hydratase / long-chain 3-hydroxyacyl-CoA dehydrogenase: Mtpalpha.
27) (S)-3-Hydroxybutanoyl-CoA <=> Acetoacetyl-CoA. (S)-3-Hydroxybutanoyl-CoA + NAD+ <=> Acetoacetyl-CoA + NADH + H+ (R01975, EC 1.1.1.35). Catalysed by 3-hydroxyacyl-CoA dehydrogenase: 3HCD.
28) Acetoacetyl-CoA <=> Acetyl-CoA. 2 Acetyl-CoA <=> CoA + Acetoacetyl-CoA (R00238, EC 2.3.1.16, 2.3.1.9). Catalysed by acetyl-CoA C-acetyltransferase: Acat1; acetyl-CoA acyltransferase 2: 126774993, 126774994, 126774995, yip2; acetyl-CoA acyltransferase: Mtpbeta.

## Reaction sequence 3
1) Acyl-CoA + Acetyl-CoA => 3-Oxoacyl-CoA. Acyl-CoA + Acetyl-CoA <=> CoA + 3-Oxoacyl-CoA (R00391, EC 2.3.1.16). Catalysed by acetyl-CoA acyltransferase 2: 126774993, 126774994, 126774995, yip2; acetyl-CoA acyltransferase: Mtpbeta.
2) 3-Oxoacyl-CoA => (3S)-3-Hydroxyacyl-CoA. (3S)-3-Hydroxyacyl-CoA + NAD+ <=> 3-Oxoacyl-CoA + NADH + H+ (R01778, EC 1.1.1.211, 1.1.1.35). Catalysed by 3-hydroxyacyl-CoA dehydrogenase: 3HCD; enoyl-CoA hydratase / long-chain 3-hydroxyacyl-CoA dehydrogenase: Mtpalpha.
3) (3S)-3-Hydroxyacyl-CoA => trans-2,3-Dehydroacyl-CoA. (3S)-3-Hydroxyacyl-CoA <=> trans-2,3-Dehydroacyl-CoA + H2O (R02685, EC 4.2.1.17). Catalysed by enoyl-CoA hydratase: Echs1; enoyl-CoA hydratase / long-chain 3-hydroxyacyl-CoA dehydrogenase: Mtpalpha.
4) trans-2,3-Dehydroacyl-CoA => Acyl-CoA. Acyl-CoA + NADP+ <=> trans-2,3-Dehydroacyl-CoA + NADPH + H+ (R07162, EC 1.3.1.38). Catalysed by mitochondrial enoyl-[acyl-carrier protein] reductase / trans-2-enoyl-CoA reductase: 126771537.
5) From the substrate of step 1: Butanoyl-CoA + Acetyl-CoA <=> 3-Oxohexanoyl-CoA. Reaction R01177 (Acat1, 126774993, 126774994, 126774995, yip2, Mtpbeta), as in step 24 of reaction sequence 2.
6) 3-Oxohexanoyl-CoA <=> (S)-Hydroxyhexanoyl-CoA. Reaction R04748 (3HCD, Mtpalpha), as in step 23 of reaction sequence 2.
7) (S)-Hydroxyhexanoyl-CoA <=> trans-Hex-2-enoyl-CoA. Reaction R04749 (Echs1, Mtpalpha), as in step 22 of reaction sequence 2.
8) trans-Hex-2-enoyl-CoA <=> Hexanoyl-CoA. trans-Hex-2-enoyl-CoA + NADPH + H+ <=> Hexanoyl-CoA + NADP+ (R06985, EC 1.3.1.38). Catalysed by mitochondrial enoyl-[acyl-carrier protein] reductase / trans-2-enoyl-CoA reductase: 126771537.
9) Hexanoyl-CoA + Acetyl-CoA <=> 3-Oxooctanoyl-CoA. Reaction R04747 (126774993, 126774994, 126774995, yip2, Mtpbeta), as in step 20 of reaction sequence 2.
10) 3-Oxooctanoyl-CoA <=> (S)-3-Hydroxyoctanoyl-CoA. Reaction R04745 (3HCD, Mtpalpha), as in step 19 of reaction sequence 2.
11) (S)-3-Hydroxyoctanoyl-CoA <=> trans-Oct-2-enoyl-CoA. Reaction R04746 (Echs1, Mtpalpha), as in step 18 of reaction sequence 2.
12) trans-Oct-2-enoyl-CoA <=> Octanoyl-CoA. Octanoyl-CoA + NADP+ <=> trans-Oct-2-enoyl-CoA + NADPH + H+ (R03776, EC 1.3.1.38). Catalysed by mitochondrial enoyl-[acyl-carrier protein] reductase / trans-2-enoyl-CoA reductase: 126771537.
13) Octanoyl-CoA + Acetyl-CoA <=> 3-Oxodecanoyl-CoA. Reaction R03778 (126774993, 126774994, 126774995, yip2, Mtpbeta), as in step 16 of reaction sequence 2.
14) 3-Oxodecanoyl-CoA <=> (S)-Hydroxydecanoyl-CoA. Reaction R04743 (3HCD, Mtpalpha), as in step 15 of reaction sequence 2.
15) (S)-Hydroxydecanoyl-CoA <=> trans-Dec-2-enoyl-CoA. Reaction R04744 (Echs1, Mtpalpha), as in step 14 of reaction sequence 2.
16) trans-Dec-2-enoyl-CoA <=> Decanoyl-CoA. Decanoyl-CoA + NADP+ <=> trans-Dec-2-enoyl-CoA + NADPH + H+ (R04753, EC 1.3.1.38). Catalysed by mitochondrial enoyl-[acyl-carrier protein] reductase / trans-2-enoyl-CoA reductase: 126771537.
17) Decanoyl-CoA + Acetyl-CoA <=> 3-Oxododecanoyl-CoA. Reaction R04742 (126774993, 126774994, 126774995, yip2, Mtpbeta), as in step 12 of reaction sequence 2.
18) 3-Oxododecanoyl-CoA <=> (S)-3-Hydroxydodecanoyl-CoA. Reaction R04741 (3HCD, Mtpalpha), as in step 11 of reaction sequence 2.
19) (S)-3-Hydroxydodecanoyl-CoA <=> 2-trans-Dodecenoyl-CoA. Reaction R04170 (Echs1, Mtpalpha), as in step 10 of reaction sequence 2.
20) 2-trans-Dodecenoyl-CoA <=> Lauroyl-CoA. Lauroyl-CoA + NADP+ <=> 2-trans-Dodecenoyl-CoA + NADPH + H+ (R03856, EC 1.3.1.38). Catalysed by mitochondrial enoyl-[acyl-carrier protein] reductase / trans-2-enoyl-CoA reductase: 126771537.
21) Lauroyl-CoA + Acetyl-CoA <=> 3-Oxotetradecanoyl-CoA. Reaction R03858 (126774993, 126774994, 126774995, yip2, Mtpbeta), as in step 8 of reaction sequence 2.
22) 3-Oxotetradecanoyl-CoA <=> (S)-3-Hydroxytetradecanoyl-CoA. Reaction R04739 (3HCD, Mtpalpha), as in step 7 of reaction sequence 2.
23) (S)-3-Hydroxytetradecanoyl-CoA <=> trans-Tetradec-2-enoyl-CoA. Reaction R04740 (Echs1, Mtpalpha), as in step 6 of reaction sequence 2.
24) trans-Tetradec-2-enoyl-CoA <=> Tetradecanoyl-CoA. Tetradecanoyl-CoA + NADP+ <=> trans-Tetradec-2-enoyl-CoA + NADPH + H+ (R03989, EC 1.3.1.38). Catalysed by mitochondrial enoyl-[acyl-carrier protein] reductase / trans-2-enoyl-CoA reductase: 126771537.
25) Tetradecanoyl-CoA + Acetyl-CoA <=> 3-Oxopalmitoyl-CoA. Reaction R03991 (126774993, 126774994, 126774995, yip2, Mtpbeta), as in step 4 of reaction sequence 2.
26) 3-Oxopalmitoyl-CoA <=> (S)-3-Hydroxyhexadecanoyl-CoA. Reaction R04737 (3HCD, Mtpalpha), as in step 3 of reaction sequence 2.
27) (S)-3-Hydroxyhexadecanoyl-CoA <=> trans-Hexadec-2-enoyl-CoA. Reaction R04738 (Echs1, Mtpalpha), as in step 2 of reaction sequence 2.
28) trans-Hexadec-2-enoyl-CoA <=> Palmitoyl-CoA. Palmitoyl-CoA + NADP+ <=> trans-Hexadec-2-enoyl-CoA + NADPH + H+ (R01278, EC 1.3.1.38). Catalysed by mitochondrial enoyl-[acyl-carrier protein] reductase / trans-2-enoyl-CoA reductase: 126771537.

## Reaction sequence 4
1) beta-D-Glucose 6-phosphate <=> D-Glucono-1,5-lactone 6-phosphate. beta-D-Glucose 6-phosphate + NADP+ <=> D-Glucono-1,5-lactone 6-phosphate + NADPH + H+ (R02736, EC 1.1.1.363, 1.1.1.49). Catalysed by glucose-6-phosphate 1-dehydrogenase: Zw (126781068). Alternatively: beta-D-Glucose 6-phosphate + NAD+ <=> D-Glucono-1,5-lactone 6-phosphate + NADH + H+ (R10907, EC 1.1.1.363). Catalysed by glucose-6-phosphate 1-dehydrogenase: Zw.
2) D-Glucono-1,5-lactone 6-phosphate <=> 6-Phospho-D-gluconate. D-Glucono-1,5-lactone 6-phosphate + H2O <=> 6-Phospho-D-gluconate (R02035, EC 3.1.1.31). Catalysed by 6-phosphogluconolactonase: 6pgl (126777698).
3) 6-Phospho-D-gluconate <=> D-Ribulose 5-phosphate. 6-Phospho-D-gluconate + NADP+ <=> D-Ribulose 5-phosphate + CO2 + NADPH + H+ (R01528, EC 1.1.1.44). Catalysed by 6-phosphogluconate dehydrogenase: Pgd (126780408). Alternatively: 6-Phospho-D-gluconate + NAD+ <=> D-Ribulose 5-phosphate + CO2 + NADH + H+ (R10221, EC 1.1.1.343). Catalysed by 6-phosphogluconate dehydrogenase: Pgd.
4) D-Ribulose 5-phosphate <=> D-Xylulose 5-phosphate (R01529, EC 5.1.3.1). Catalysed by ribulose-phosphate 3-epimerase: Rpe (126769294).
5) From the product of step 3: D-Ribulose 5-phosphate <=> D-Ribose 5-phosphate. D-Ribose 5-phosphate <=> D-Ribulose 5-phosphate (R01056, EC 5.3.1.6). Catalysed by ribose 5-phosphate isomerase A: Rpi (126768212).
6) D-Ribose 5-phosphate + D-Xylulose 5-phosphate <=> Sedoheptulose 7-phosphate + D-Glyceraldehyde 3-phosphate. Sedoheptulose 7-phosphate + D-Glyceraldehyde 3-phosphate <=> D-Ribose 5-phosphate + D-Xylulose 5-phosphate (R01641, EC 2.2.1.1). Catalysed by transketolase: 126776333.
7) Sedoheptulose 7-phosphate + D-Glyceraldehyde 3-phosphate <=> D-Erythrose 4-phosphate + D-Fructose 6-phosphate (R08575, EC 2.2.1.2). Catalysed by transaldolase: Taldo (126768205).
8) D-Erythrose 4-phosphate + D-Xylulose 5-phosphate <=> D-Fructose 6-phosphate + D-Glyceraldehyde 3-phosphate. D-Fructose 6-phosphate + D-Glyceraldehyde 3-phosphate <=> D-Erythrose 4-phosphate + D-Xylulose 5-phosphate (R01067, EC 2.2.1.1). Catalysed by transketolase: 126776333.
9) D-Fructose 6-phosphate <=> alpha-D-Glucose 6-phosphate. alpha-D-Glucose 6-phosphate <=> D-Fructose 6-phosphate (R13199, EC 5.3.1.9). Catalysed by glucose-6-phosphate isomerase: Pgi (126777052).
10) alpha-D-Glucose 6-phosphate <=> beta-D-Glucose 6-phosphate (R02739, EC 5.1.3.15, 5.3.1.9). Catalysed by glucose-6-phosphate 1-epimerase: 126772664; glucose-6-phosphate isomerase: Pgi.

## Reaction sequence 5
1) alpha-D-Glucose <=> alpha-D-Glucose 6-phosphate. ATP + alpha-D-Glucose <=> ADP + alpha-D-Glucose 6-phosphate (R01786, EC 2.7.1.1). Catalysed by hexokinase: Hex-A (126772132). Alternatively: alpha-D-Glucose + ADP <=> alpha-D-Glucose 6-phosphate + AMP (R09085, EC 2.7.1.147). Catalysed by ADP-dependent glucokinase: 126769486.
2) alpha-D-Glucose 6-phosphate <=> D-Fructose 6-phosphate. Reaction R13199 (Pgi), as in step 9 of reaction sequence 4.
3) D-Fructose 6-phosphate <=> D-Fructose 1,6-bisphosphate. ATP + D-Fructose 6-phosphate <=> ADP + D-Fructose 1,6-bisphosphate (R00756, EC 2.7.1.11). Catalysed by 6-phosphofructokinase 1: Pfk (126768453).
4) D-Fructose 1,6-bisphosphate <=> Glycerone phosphate + D-Glyceraldehyde 3-phosphate (R01068, EC 4.1.2.13). Catalysed by fructose-bisphosphate aldolase, class I: Ald1 (126775454), 126775455.
5) Glycerone phosphate <=> D-Glyceraldehyde 3-phosphate. D-Glyceraldehyde 3-phosphate <=> Glycerone phosphate (R01015, EC 5.3.1.1). Catalysed by triosephosphate isomerase (TIM): Tpi (126780526).
6) D-Glyceraldehyde 3-phosphate <=> 3-Phospho-D-glyceroyl phosphate. D-Glyceraldehyde 3-phosphate + Orthophosphate + NAD+ <=> 3-Phospho-D-glyceroyl phosphate + NADH + H+ (R01061, EC 1.2.1.12). Catalysed by glyceraldehyde 3-phosphate dehydrogenase (phosphorylating): 126771866.
7) 3-Phospho-D-glyceroyl phosphate <=> 3-Phospho-D-glycerate. ATP + 3-Phospho-D-glycerate <=> ADP + 3-Phospho-D-glyceroyl phosphate (R01512, EC 2.7.2.3). Catalysed by phosphoglycerate kinase: Pgk (126776989).
8) 3-Phospho-D-glycerate <=> 2-Phospho-D-glycerate. 2-Phospho-D-glycerate <=> 3-Phospho-D-glycerate (R01518, EC 5.4.2.11). Catalysed by 2,3-bisphosphoglycerate-dependent phosphoglycerate mutase: Pglym (126775257).
9) 2-Phospho-D-glycerate <=> Phosphoenolpyruvate. 2-Phospho-D-glycerate <=> Phosphoenolpyruvate + H2O (R00658, EC 4.2.1.11). Catalysed by enolase 1/2/3: Eno (126773756), 126780632.
10) Phosphoenolpyruvate <=> Pyruvate. ATP + Pyruvate <=> ADP + Phosphoenolpyruvate (R00200, EC 2.7.1.40). Catalysed by pyruvate kinase: 126769130, 126769213, 126781183.

## Reaction sequence 6
1) 5-Phospho-alpha-D-ribose 1-diphosphate + L-Glutamine <=> 5-Phosphoribosylamine. 5-Phosphoribosylamine + Diphosphate + L-Glutamate <=> L-Glutamine + 5-Phospho-alpha-D-ribose 1-diphosphate + H2O (R01072, EC 2.4.2.14). Catalysed by amidophosphoribosyltransferase: 126777252.

This pathway is Metabolic pathways - Nymphalis io (European peacock).
KEGG pathway niq01100
Class: Pathway map
